Glyoxylate and dicarboxylate metabolism in Enterococcus faecalis ATCC 27959
Subsystem of AGORA2 Enterococcus faecalis ATCC 27959, a genome-scale metabolic model of Enterococcus faecalis ATCC 27959, version 2.01. It holds 5 reactions and 6 genes.

reaction | equation | compartment | EC | gene rule | PMID
2-Hydroxy-3-oxoadipate glyoxylate-lyase (carboxylating) | 2-Hydroxy-3-oxoadipate + CO2 <-> 2-Oxoglutarate + glyoxylate + H+ | cytosol | - | UOA_RS03940 | -
Glyoxylate Oxidase | glyoxylate + H2O + NAD+ -> 2 H+ + NADH + oxalate(2-) | cytosol | - | WP_002361555.1 | -
Phosphoglycolate Phosphatase | 2-phosphonatoglycolate(3-) + H2O -> glycolate + phosphate | cytosol | 3.1.3.18 | UOA_RS14085 or WP_002364868.1 | -
tartronate semialdehyde reductase irreversible | 2-Hydroxy-3-oxopropanoate + H+ + NADH -> D-glycerate + NAD+ | cytosol | - | (WP_002356274.1 or UOA_RS13935) or (UOA_RS13935 or WP_002356274.1) | -
tartronate semialdehyde reductase, NADP | 2-Hydroxy-3-oxopropanoate + H+ + NADPH <-> D-glycerate + NADP+ | cytosol | 1.1.1.60 | (WP_002356274.1 or UOA_RS13935) or (UOA_RS13935 or WP_002356274.1) | -

Genes: UOA_RS03940, WP_002361555.1, UOA_RS14085, WP_002364868.1, WP_002356274.1, UOA_RS13935